Glyoxylate and dicarboxylate metabolism in Saccharomyces cerevisiae S288C
Subsystem of wMC1 (hongzhonglu/digital_cell_course), a genome-scale metabolic model of Saccharomyces cerevisiae S288C. It holds 46 reactions and 30 genes.
The model file names no subsystems; reactions are grouped by the subsystem or pathway that their identifiers have in BiGG, VMH, KEGG or MetaCyc, so a group may be only a fragment of its pathway.

- 2 hydrogen peroxide + 3.26797e-10 prot_P06115 -> 2 H2O + oxygen in the cytoplasm. catalase (No1), encoded by CTT1.
- 2 hydrogen peroxide [peroxisome] + 3.26797e-10 prot_P15202 [cytoplasm] -> 2 H2O [peroxisome] + oxygen [peroxisome]. catalase (No1), encoded by CTA1.
- ammonium + ATP + L-glutamate + 5.27093e-06 prot_P32288 -> ADP + H+ + L-glutamine + phosphate in the cytoplasm. glutamine synthetase (No1), encoded by GLN1.
- acetyl-CoA [peroxisome] + glyoxylate [peroxisome] + H2O [peroxisome] + 1.44676e-05 prot_P30952 [cytoplasm] -> (S)-malate [peroxisome] + CoA [peroxisome] + H+ [peroxisome]. malate synthase (No1), encoded by MLS1.
- (S)-malate [peroxisome] + NAD [peroxisome] + 1.54321e-05 prot_P32419 [cytoplasm] -> H+ [peroxisome] + NADH [peroxisome] + oxaloacetate [peroxisome]. malate dehydrogenase, peroxisomal (No1), encoded by MDH3.
- acetyl-CoA [peroxisome] + H2O [peroxisome] + oxaloacetate [peroxisome] + 2.48016e-05 prot_P08679 [cytoplasm] -> citrate [peroxisome] + CoA [peroxisome] + H+ [peroxisome]. citrate synthase, peroxisomal (No1), encoded by CIT2.
- H+ [peroxisome] + NADH [peroxisome] + oxaloacetate [peroxisome] + 3.24128e-08 prot_P32419 [cytoplasm] -> (S)-malate [peroxisome] + NAD [peroxisome]. malate dehydrogenase, peroxisomal (reversible) (No1), encoded by MDH3.
- (2S,3R)-3-hydroxybutane-1,2,3-tricarboxylic acid [mitochondrion] + 2.10438e-05 prot_Q12031 [cytoplasm] -> pyruvate [mitochondrion] + succinate [mitochondrion]. methylisocitrate lyase (No1), encoded by ICL2.
- CoA [mitochondrion] + NAD [mitochondrion] + pyruvate [mitochondrion] + 3.97393e-06 prot_P09624 [cytoplasm] + 3.97393e-06 prot_P32473 [cytoplasm] + 3.97393e-06 prot_P16387 [cytoplasm] + 3.97393e-06 prot_P16451 [cytoplasm] + 3.97393e-06 prot_P12695 [cytoplasm] -> acetyl-CoA [mitochondrion] + CO2 [mitochondrion] + NADH [mitochondrion]. pyruvate dehydrogenase (No1), encoded by PDB1 and PDA1 and LPD1 and PDX1 and LAT1.
- 2 acetyl-CoA [mitochondrion] + 3.08642e-07 prot_P41338 [cytoplasm] -> acetoacetyl-CoA [mitochondrion] + CoA [mitochondrion]. acetyl-CoA C-acetyltransferase (No1), encoded by ERG10.
- acetoacetyl-CoA [mitochondrion] + CoA [mitochondrion] + 5.55556e-11 prot_P41338 [cytoplasm] -> 2 acetyl-CoA [mitochondrion]. acetyl-CoA C-acetyltransferase (reversible) (No1), encoded by ERG10.
- acetyl-CoA + H2O + oxaloacetate -> pmet_r_0300 in the mitochondrion. citrate synthase (arm), encoded by CIT1 or CIT3.
- H2O + N-formyl-L-kynurenine + 1.72533e-06 prot_Q04066 -> formate + H+ + L-kynurenine in the cytoplasm. N-formyl-L-kynurenine amidohydrolase (No1), encoded by BNA7.
- formate + NAD + 8.96057e-06 prot_Q08911 -> CO2 + NADH in the cytoplasm. formate dehydrogenase (No1), encoded by FDH1.
- 2-oxoglutarate [mitochondrion] + H+ [mitochondrion] + lipoamide [mitochondrion] + 9.99201e-06 prot_P09624 [cytoplasm] + 9.99201e-06 prot_P19262 [cytoplasm] + 9.99201e-06 prot_P20967 [cytoplasm] -> CO2 [mitochondrion] + S(8)-succinyldihydrolipoamide [mitochondrion]. oxoglutarate dehydrogenase (lipoamide) (No1), encoded by KGD1 and KGD2 and LPD1.
- CoA [mitochondrion] + S(8)-succinyldihydrolipoamide [mitochondrion] + 9.99201e-06 prot_P09624 [cytoplasm] + 9.99201e-06 prot_P19262 [cytoplasm] + 9.99201e-06 prot_P20967 [cytoplasm] -> dihydrolipoamide [mitochondrion] + succinyl-CoA [mitochondrion]. oxoglutarate dehydrogenase (dihydrolipoamide S-succinyltransferase) (No1), encoded by KGD1 and KGD2 and LPD1.
- dihydrolipoamide + NAD -> pmet_r_0505 in the mitochondrion. glycine-cleavage complex (lipoamide) (arm), encoded by (GCV3 and GCV1 and LPD1 and GCV2) or (KGD2 and LPD1 and KGD1).
- 5,10-methenyl-THF [mitochondrion] + H2O [mitochondrion] + 1.6898e-07 prot_P39726 [cytoplasm] + 1.6898e-07 prot_P48015 [cytoplasm] + 1.6898e-07 prot_P09624 [cytoplasm] + 1.6898e-07 prot_P49095 [cytoplasm] -> 5-formyltetrahydrofolic acid [mitochondrion] + H+ [mitochondrion]. tetrahydrofolate aminomethyltransferase (No1), encoded by GCV3 and GCV1 and LPD1 and GCV2.
- H2O [mitochondrion] + oxaloacetate [mitochondrion] + propionyl-CoA [mitochondrion] + 1.96587e-06 prot_P43635 [cytoplasm] -> 2-methylcitrate [mitochondrion] + CoA [mitochondrion] + H+ [mitochondrion]. 2-methylcitrate synthase (No1), encoded by CIT3.
- 2 acetyl-CoA + 3.08642e-07 prot_P41338 -> acetoacetyl-CoA + CoA in the cytoplasm. acetyl-CoA C-acetyltransferase (No1), encoded by ERG10.
- acetoacetyl-CoA + CoA + 5.55556e-11 prot_P41338 -> 2 acetyl-CoA in the cytoplasm. acetyl-CoA C-acetyltransferase (reversible) (No1), encoded by ERG10.
- acetyl-CoA + glyoxylate + H2O -> pmet_r_0716 in the cytoplasm. malate synthase (arm), encoded by DAL7 or MLS1.
- glyoxylate + L-alanine + 2.12044e-06 prot_P43567 -> L-glycine + pyruvate in the cytoplasm. alanine glyoxylate aminotransferase (No1), encoded by AGX1.
- 5,10-methylenetetrahydrofolate + H2O + L-glycine + 1.75809e-05 prot_P37291 -> L-serine + THF in the cytoplasm. glycine hydroxymethyltransferase (reversible) (No1), encoded by SHM2.
- L-serine + THF + 1.85185e-05 prot_P37291 -> 5,10-methylenetetrahydrofolate + H2O + L-glycine in the cytoplasm. glycine hydroxymethyltransferase (No1), encoded by SHM2.
- cis-aconitate [mitochondrion] + H2O [mitochondrion] + 1.93844e-06 prot_P19414 [cytoplasm] -> isocitrate [mitochondrion]. cis-aconitate(3-) to isocitrate (No1), encoded by ACO1.
- isocitrate [mitochondrion] + 1.93844e-06 prot_P19414 [cytoplasm] -> cis-aconitate [mitochondrion] + H2O [mitochondrion]. cis-aconitate(3-) to isocitrate (reversible) (No1), encoded by ACO1.
- cis-aconitate [mitochondrion] + H2O [mitochondrion] + 1.93844e-06 prot_P19414 [cytoplasm] -> citrate [mitochondrion]. citrate to cis-aconitate(3-) (reversible) (No1), encoded by ACO1.
- citrate [mitochondrion] + 1.93844e-06 prot_P19414 [cytoplasm] -> cis-aconitate [mitochondrion] + H2O [mitochondrion]. citrate to cis-aconitate(3-) (No1), encoded by ACO1.
- citrate + 1.93844e-06 prot_P19414 -> cis-aconitate + H2O in the cytoplasm. citrate to cis-aconitate(3-), cytoplasmic (No1), encoded by ACO1.
- cis-aconitate + H2O + 1.93844e-06 prot_P19414 -> isocitrate in the cytoplasm. cis-aconitate(3-) to isocitrate (No1), encoded by ACO1.
- isocitrate + 2.10438e-05 prot_P28240 -> glyoxylate + succinate in the cytoplasm. isocitrate lyase (No1), encoded by ICL1.
- isocitrate + 1.93844e-06 prot_P19414 -> cis-aconitate + H2O in the cytoplasm. cis-aconitate(3-) to isocitrate (reversible) (No1), encoded by ACO1.
- cis-aconitate + H2O + 1.93844e-06 prot_P19414 -> citrate in the cytoplasm. citrate to cis-aconitate(3-), cytoplasmic (reversible) (No1), encoded by ACO1.
- L-glycine [mitochondrion] + NAD [mitochondrion] + THF [mitochondrion] + 1.6898e-07 prot_P39726 [cytoplasm] + 1.6898e-07 prot_P48015 [cytoplasm] + 1.6898e-07 prot_P09624 [cytoplasm] + 1.6898e-07 prot_P49095 [cytoplasm] -> 5,10-methylenetetrahydrofolate [mitochondrion] + ammonium [mitochondrion] + CO2 [mitochondrion] + NADH [mitochondrion]. glycine cleavage system (No1), encoded by GCV3 and GCV1 and LPD1 and GCV2.
- 5,10-methylenetetrahydrofolate [mitochondrion] + H2O [mitochondrion] + L-glycine [mitochondrion] + 1.75809e-05 prot_P37292 [cytoplasm] -> L-serine [mitochondrion] + THF [mitochondrion]. glycine hydroxymethyltransferase (reversible) (No1), encoded by SHM1.
- L-serine [mitochondrion] + THF [mitochondrion] + 1.85185e-05 prot_P37292 [cytoplasm] -> 5,10-methylenetetrahydrofolate [mitochondrion] + H2O [mitochondrion] + L-glycine [mitochondrion]. glycine hydroxymethyltransferase (No1), encoded by SHM1.
- H+ [mitochondrion] + L-glycine [mitochondrion] + lipoamide [mitochondrion] + 4.28009e-07 prot_P39726 [cytoplasm] + 4.28009e-07 prot_P48015 [cytoplasm] + 4.28009e-07 prot_P09624 [cytoplasm] + 4.28009e-07 prot_P49095 [cytoplasm] -> CO2 [mitochondrion] + S(8)-aminomethyldihydrolipoamide [mitochondrion]. glycine-cleavage complex (lipoamide) (No1), encoded by GCV3 and GCV1 and LPD1 and GCV2.
- S(8)-aminomethyldihydrolipoamide [mitochondrion] + THF [mitochondrion] + 1.6898e-07 prot_P39726 [cytoplasm] + 1.6898e-07 prot_P48015 [cytoplasm] + 1.6898e-07 prot_P09624 [cytoplasm] + 1.6898e-07 prot_P49095 [cytoplasm] -> 5,10-methylenetetrahydrofolate [mitochondrion] + ammonium [mitochondrion] + dihydrolipoamide [mitochondrion]. glycine-cleavage system (lipoamide) (No1), encoded by GCV3 and GCV1 and LPD1 and GCV2.
- H+ [mitochondrion] + L-glycine [mitochondrion] + lipoylprotein [mitochondrion] + 1.6898e-07 prot_P39726 [cytoplasm] + 1.6898e-07 prot_P48015 [cytoplasm] + 1.6898e-07 prot_P09624 [cytoplasm] + 1.6898e-07 prot_P49095 [cytoplasm] -> CO2 [mitochondrion] + S(8)-aminomethyldihydrolipoylprotein [mitochondrion]. glycine-cleavage complex (lipoylprotein) (No1), encoded by GCV3 and GCV1 and LPD1 and GCV2.
- S(8)-aminomethyldihydrolipoylprotein [mitochondrion] + THF [mitochondrion] + 1.6898e-07 prot_P39726 [cytoplasm] + 1.6898e-07 prot_P48015 [cytoplasm] + 1.6898e-07 prot_P09624 [cytoplasm] + 1.6898e-07 prot_P49095 [cytoplasm] -> 5,10-methylenetetrahydrofolate [mitochondrion] + ammonium [mitochondrion] + dihydrolipoylprotein [mitochondrion]. glycine-cleavage complex (lipoylprotein) (No1), encoded by GCV3 and GCV1 and LPD1 and GCV2.
- dihydrolipoylprotein [mitochondrion] + NAD [mitochondrion] + 1.6898e-07 prot_P39726 [cytoplasm] + 1.6898e-07 prot_P48015 [cytoplasm] + 1.6898e-07 prot_P09624 [cytoplasm] + 1.6898e-07 prot_P49095 [cytoplasm] -> H+ [mitochondrion] + lipoylprotein [mitochondrion] + NADH [mitochondrion]. glycine-cleavage complex (lipoylprotein) (No1), encoded by GCV3 and GCV1 and LPD1 and GCV2.
- (S)-malate [mitochondrion] + NAD [mitochondrion] + 1.45892e-06 prot_P17505 [cytoplasm] -> H+ [mitochondrion] + NADH [mitochondrion] + oxaloacetate [mitochondrion]. malate dehydrogenase (No1), encoded by MDH1.
- H+ [mitochondrion] + NADH [mitochondrion] + oxaloacetate [mitochondrion] + 1.45892e-06 prot_P17505 [cytoplasm] -> (S)-malate [mitochondrion] + NAD [mitochondrion]. malate dehydrogenase (reversible) (No1), encoded by MDH1.
- (S)-malate + NAD + 1.54321e-05 prot_P22133 -> H+ + NADH + oxaloacetate in the cytoplasm. malate dehydrogenase, cytoplasmic (No1), encoded by MDH2.
- H+ + NADH + oxaloacetate + 3.24128e-08 prot_P22133 -> (S)-malate + NAD in the cytoplasm. malate dehydrogenase, cytoplasmic (reversible) (No1), encoded by MDH2.

Genes: CIT3, ERG10, AGX1, CTT1, CTA1, ACO1, CIT1, CIT2, FDH1, GLN1, GCV3, GCV1, LPD1, GCV2, SHM2, SHM1, KGD2, KGD1, ICL1, MDH1, MDH2, MDH3, DAL7, MLS1, ICL2, BNA7, PDB1, PDA1, PDX1, LAT1